Escherichia_50 (cgj-tang/MAMBO_MCMC_run): Peptidoglycan biosynthesis
Organism: an organism or community that the file does not name
6 reactions and 4 genes.
The model file names no subsystems; reactions are grouped by the subsystem or pathway that their identifiers have in BiGG, VMH, KEGG or MetaCyc, so a group may be only a fragment of its pathway.

1. Undecaprenyl-diphosphate phosphohydrolase (rxn03901_c0), EC 3.6.1.27
   H2O + Bactoprenyl diphosphate => Phosphate + H+ + Undecaprenylphosphate  (cytosol_0)
   Genes: kb|g.3211.peg.895

2. UDPMurAc(oyl-L-Ala-D-gamma-Glu-L-Lys-D-Ala-D-Ala):undecaprenyl- (rxn03904_c0), EC 2.7.8.13
   Undecaprenylphosphate + UDP-N-acetylmuramoyl-L-alanyl-D-glutamyl-6-carboxy-L-lysyl-D-alanyl- D-alanine <=> UMP + Undecaprenyl-diphospho-N-acetylmuramoyl-L-alanyl-D-glutamyl-meso-2-6-diaminopimeloyl-D-alanyl-D-alanine  (cytosol_0)
   Genes: kb|g.3211.peg.3804

3. UDPMurAc(oyl-L-Ala-D-gamma-Glu-L-Lys-D-Ala-D-Ala):undecaprenyl- (rxn03903_c0), EC 2.7.8.13
   Undecaprenylphosphate + UDPMurAc(oyl-L-Ala-D-gamma-Glu-L-Lys-D-Ala-D-Ala) <=> UMP + MurAc(oyl-L-Ala-D-gamma-Glu-L-Lys-D-Ala-D-Ala)-diphospho- undecaprenol  (cytosol_0)
   Genes: kb|g.3211.peg.3804

4. UDP-N-acetylglucosamine-N-acetylmuramyl-(pentapeptide)pyrophosphoryl-undecaprenol N-acetylglucosamine transferase (rxn03933_c0), EC 2.4.1.227
   UDP-N-acetylglucosamine + MurAc(oyl-L-Ala-D-gamma-Glu-L-Lys-D-Ala-D-Ala)-diphospho- undecaprenol <=> UDP + Undecaprenyl-diphospho-N-acetylmuramoyl-(N-acetylglucosamine)-L-alanyl-gamma-D-glutamyl-L-lysyl-D-alanyl-D-alanine  (cytosol_0)
   Genes: kb|g.3211.peg.3795

5. Undecaprenyl-diphospho-N-acetylmuramoyl-(N-acetylglucosamine)- (rxn03407_c0), EC 6.3.5.-
   ATP + NH3 + Undecaprenyl-diphospho-N-acetylmuramoyl-(N-acetylglucosamine)-L-alanyl-gamma-D-glutamyl-L-lysyl-D-alanyl-D-alanine => ADP + Phosphate + H+ + Undecaprenyl-diphospho-N-acetylmuramoyl-(N-acetylglucosamine)-L-alanyl-D-isoglutaminyl-L-lysyl-D-alanyl-D-alanine  (cytosol_0)
   Genes: kb|g.3211.peg.2938

6. UDP-N-acetylglucosamine-N-acetylmuramyl-(pentapeptide)pyrophosphoryl-undecaprenol N-acetylglucosamine transferase (rxn03408_c0), EC 2.4.1.227
   UDP-N-acetylglucosamine + Undecaprenyl-diphospho-N-acetylmuramoyl-L-alanyl-D-glutamyl-meso-2-6-diaminopimeloyl-D-alanyl-D-alanine <=> UDP + Undecaprenyl-diphospho-N-acetylmuramoyl--N-acetylglucosamine-L-ala-D-glu-meso-2-6-diaminopimeloyl-D-ala-D-ala  (cytosol_0)
   Genes: kb|g.3211.peg.3795